One subsystem of 312175.13 (emmamglass/PATHGENN), a genome-scale metabolic model of Leptospira interrogans serovar Bataviae: 14 reactions and 11 genes.
The model file names no subsystems; reactions are grouped by the subsystem or pathway that their identifiers have in BiGG, VMH, KEGG or MetaCyc, so a group may be only a fragment of its pathway.
The model names genes by KEGG entries, such as lil:LA_1865. These are probably homologs, not this organism's own genes.

reaction | equation | compartment | EC | gene rule | PMID
Methenyltetrahydrofolate Cyclohydrolase | 10-Formyltetrahydrofolate + H+ ⇌ 5-10-Methenyltetrahydrofolate + H2O | cytosol | 3.5.4.9 | lil:LA_1865 | -
Methylenetetrahydrofolate Dehydrogenase (Nadp+) | NADPH + 5-10-Methenyltetrahydrofolate ⇌ 5-10-Methylenetetrahydrofolate + NADP | cytosol | 1.5.1.5 | lil:LA_1865 | -
5-Methyltetrahydrofolate:Nad+ Oxidoreductase | NADH + H+ + 5-10-Methylenetetrahydrofolate ⇌ 5-Methyltetrahydrofolate + NAD | cytosol | 1.5.1.20 | lis:LIL_20002 or bbar:RHAL1_02630 | -
5,10-methylenetetrahydrofolate reductase (FADH)-(NADP) | NADPH + H+ + 5-10-Methylenetetrahydrofolate ⇌ NADP + 5-Methyltetrahydrofolate | cytosol | 1.5.1.20 | lis:LIL_20002 or bbar:RHAL1_02630 | -
N2-Formyl-N1-(5-phospho-D-ribosyl)glycinamide formyltransferase | N-Formyl-GAR + 2 H+ + Tetrahydrofolate ⇌ GAR + H2O + 5-10-Methenyltetrahydrofolate | cytosol | 2.1.2.2 | lil:LA_4266 or lil:LA_2282 | -
5-Formyltetrahydrofolate Cyclo-Ligase | 5-Formyltetrahydrofolate + ATP → ADP + Phosphate + 5-10-Methenyltetrahydrofolate | cytosol | 6.3.3.2 | lil:LA_1247 | -
10-Formyltetrahydrofolate:L-methionyl-tRNA N-formyltransferase | L-Methionyl-tRNA + 10-Formyltetrahydrofolate ⇌ N-Formylmethionyl-tRNA + H+ + Tetrahydrofolate | cytosol | 2.1.2.9 | plu:plu4830 or lil:LA_2396 or eat:EAT1b_2867 | -
5,6,7,8-Tetrahydrofolate:Nadp+ Oxidoreductase | Folate + 2 NADPH + 2 H+ ⇌ 2 NADP + Tetrahydrofolate | cytosol | 1.5.1.3 | pmo:Pmob_0026 | -
5,6,7,8-tetrahydrofolate:NADP+ oxidoreductase | NADP + Tetrahydrofolate ⇌ NADPH + H+ + Dihydrofolate | cytosol | 1.5.1.3 | pmo:Pmob_0026 | -
Dihydrofolate:NAD+ oxidoreductase | NAD + Dihydrofolate ⇌ NADH + H+ + Folate | cytosol | 1.5.1.3 | pmo:Pmob_0026 | -
5,6,7,8-Tetrahydrofolate:NAD+ oxidoreductase | 2 NAD + Tetrahydrofolate ⇌ 2 NADH + 2 H+ + Folate | cytosol | 1.5.1.3 | pmo:Pmob_0026 | -
Dihydrofolate:NADP+ oxidoreductase | NADP + Dihydrofolate ⇌ NADPH + H+ + Folate | cytosol | 1.5.1.3 | pmo:Pmob_0026 | -
5,6,7,8-Tetrahydrofolate:NAD+ oxidoreductase | NADH + H+ + Dihydrofolate ⇌ NAD + Tetrahydrofolate | cytosol | 1.5.1.3 | pmo:Pmob_0026 | -
RXN-6321 | H+ + 5-Formyltetrahydrofolate → H2O + 5-10-Methenyltetrahydrofolate | cytosol | 2.1.2.10 | lil:LA_0362 | -

Genes: lil:LA_1865, lil:LA_1247, lis:LIL_20002, bbar:RHAL1_02630, lil:LA_4266, lil:LA_2282, plu:plu4830, lil:LA_2396, eat:EAT1b_2867, pmo:Pmob_0026, lil:LA_0362

Subsystem: One carbon pool by folate